Path2Models BMID000000140960: Ubiquinone and other terpenoid-quinone biosynthesis
Organism: Streptococcus pneumoniae serotype 19F (strain G54)
2 reactions.
The model assigns no subsystems; reactions are grouped by the KEGG pathway of their KEGG reaction, so a group may be only a fragment of its pathway. Arrows are two-way because the pipeline did not curate directions.

reaction | equation | compartment | EC | gene rule | PMID
L-tyrosine:2-oxoglutarate aminotransferase | 2-oxoglutarate + L-tyrosine zwitterion <-> 3-(4-hydroxyphenyl)pyruvate + L-glutamate | intracellular | 2.6.1.1, 2.6.1.5, 2.6.1.57, 2.6.1.9 | - | -
chorismate hydroxymutase | chorismate(2-) <-> isochorismate(2-) | intracellular | 5.4.4.2, 5.4.99.6 | - | -